# Cardiolipin Biosynthesis CL(i-12:0/17:0/19:0/24:0) (SMP0302690)

Organism: Mus musculus
Category: Metabolite Pathway / Metabolic

## Summary
Cardiolipin (CL) is an important component of the inner mitochondrial membrane where it constitutes about 20% of the total lipid composition. It is essential for the optimal function of numerous enzymes that are involved in mitochondrial energy metabolism (Wikipedia). Cardiolipin biosynthesis occurs mainly in the mitochondria, but there also exists an alternative synthesis route for CDP-diacylglycerol that takes place in the endoplasmic reticulum. This second route may supplement this pathway. All membrane-localized enzymes are coloured dark green in the image. First, dihydroxyacetone phosphate (or glycerone phosphate) from glycolysis is used by the cytosolic enzyme glycerol-3-phosphate dehydrogenase [NAD(+)] to synthesize sn-glycerol 3-phosphate. Second, the mitochondrial outer membrane enzyme glycerol-3-phosphate acyltransferase esterifies an acyl-group to the sn-1 position of sn-glycerol 3-phosphate to form 1-acyl-sn-glycerol 3-phosphate (lysophosphatidic acid or LPA). Third, the enzyme 1-acyl-sn-glycerol-3-phosphate acyltransferase converts LPA into phosphatidic acid (PA or 1,2-diacyl-sn-glycerol 3-phosphate) by esterifying an acyl-group to the sn-2 position of the glycerol backbone. PA is then transferred to the inner mitochondrial membrane to continue cardiolipin synthesis. Fourth, magnesium-dependent phosphatidate cytidylyltransferase catalyzes the conversion of PA into CDP-diacylglycerol. Fifth, CDP-diacylglycerol--glycerol-3-phosphate 3-phosphatidyltransferase synthesizes phosphatidylglycerophosphate (PGP). Sixth, phosphatidylglycerophosphatase and protein-tyrosine phosphatase dephosphorylates PGP to form phosphatidylglycerol (PG). Last, cardiolipin synthase catalyzes the synthesis of cardiolipin by transferring a phosphatidyl group from a second CDP-diacylglycerol to PG. It requires a divalent metal cation cofactor.

## References
PMID 3027100, PMID 3755721, PMID 3015943, PMID 1721057, PMID 16682971, PMID 16141072